# Glycolysis / Gluconeogenesis - Enterobacter hormaechei subsp. hoffmannii ECNIH3
KEGG pathway ecla00010
Organism: Enterobacter hormaechei subsp. hoffmannii ECNIH3 (Prokaryotes > Bacteria > Enterobacteria > Enterobacter)
Derived from the reference map by orthology, which does not show that the pathway is active here.
Class: Metabolism > Carbohydrate metabolism

Glycolysis is the process of converting glucose into pyruvate and generating small amounts of ATP (energy) and NADH (reducing power). It is a central pathway that produces important precursor metabolites: six-carbon compounds of glucose-6P and fructose-6P and three-carbon compounds of glycerone-P, glyceraldehyde-3P, glycerate-3P, phosphoenolpyruvate, and pyruvate. Acetyl-CoA, another important precursor metabolite, is produced by oxidative decarboxylation of pyruvate. When the enzyme genes of this pathway are examined in completely sequenced genomes, the reaction steps of three-carbon compounds from glycerone-P to pyruvate form a conserved core module, which is found in almost all organisms and which sometimes contains operon structures in bacterial genomes. Gluconeogenesis is a synthesis pathway of glucose from noncarbohydrate precursors. It is essentially a reversal of glycolysis with minor variations of alternative paths.

Glycolysis (Embden-Meyerhof pathway), glucose => pyruvate (module M00001, complete in this genome):
1. alpha-D-Glucose => alpha-D-Glucose 6-phosphate. ATP + alpha-D-Glucose <=> ADP + alpha-D-Glucose 6-phosphate (R01786, EC 2.7.1.2). Catalysed by glucokinase: glk (ECNIH3_15355).
2. alpha-D-Glucose 6-phosphate <=> D-Fructose 6-phosphate (R13199, EC 5.3.1.9). Catalysed by glucose-6-phosphate isomerase: pgi (ECNIH3_01595).
3. D-Fructose 6-phosphate => D-Fructose 1,6-bisphosphate. ATP + D-Fructose 6-phosphate <=> ADP + D-Fructose 1,6-bisphosphate (R00756, EC 2.7.1.11). Catalysed by 6-phosphofructokinase 1: ECNIH3_21620; 6-phosphofructokinase 2: ECNIH3_08830.
4. D-Fructose 1,6-bisphosphate <=> Glycerone phosphate + D-Glyceraldehyde 3-phosphate (R01068, EC 4.1.2.13). Catalysed by fructose-bisphosphate aldolase, class II: ECNIH3_01885, ECNIH3_17890; fructose-bisphosphate aldolase, class I: ECNIH3_14285.
5. Glycerone phosphate <=> D-Glyceraldehyde 3-phosphate. D-Glyceraldehyde 3-phosphate <=> Glycerone phosphate (R01015, EC 5.3.1.1). Catalysed by triosephosphate isomerase (TIM): ECNIH3_21600.
6. D-Glyceraldehyde 3-phosphate <=> 3-Phospho-D-glyceroyl phosphate. D-Glyceraldehyde 3-phosphate + Orthophosphate + NAD+ <=> 3-Phospho-D-glyceroyl phosphate + NADH + H+ (R01061, EC 1.2.1.12). Catalysed by glyceraldehyde 3-phosphate dehydrogenase (phosphorylating): ECNIH3_08585, ECNIH3_12615.
7. 3-Phospho-D-glyceroyl phosphate <=> 3-Phospho-D-glycerate. ATP + 3-Phospho-D-glycerate <=> ADP + 3-Phospho-D-glyceroyl phosphate (R01512, EC 2.7.2.3). Catalysed by phosphoglycerate kinase: ECNIH3_17895.
8. 3-Phospho-D-glycerate <=> 2-Phospho-D-glycerate. 2-Phospho-D-glycerate <=> 3-Phospho-D-glycerate (R01518, EC 5.4.2.11, 5.4.2.12). Catalysed by 2,3-bisphosphoglycerate-dependent phosphoglycerate mutase: gpmA (ECNIH3_06540); 2,3-bisphosphoglycerate-independent phosphoglycerate mutase: ECNIH3_00930; 2,3-bisphosphoglycerate-dependent phosphoglycerate mutase: ECNIH3_03305.
9. 2-Phospho-D-glycerate <=> Phosphoenolpyruvate. 2-Phospho-D-glycerate <=> Phosphoenolpyruvate + H2O (R00658, EC 4.2.1.11). Catalysed by enolase 1/2/3: eno (ECNIH3_17110).
10. Phosphoenolpyruvate => Pyruvate. ATP + Pyruvate <=> ADP + Phosphoenolpyruvate (R00200, EC 2.7.1.40). Catalysed by pyruvate kinase: ECNIH3_09115, ECNIH3_12975.

Gluconeogenesis, oxaloacetate => fructose-6P (module M00003, complete in this genome):
1. Oxaloacetate => Phosphoenolpyruvate. ATP + Oxaloacetate <=> ADP + Phosphoenolpyruvate + CO2 (R00341, EC 4.1.1.49). Catalysed by phosphoenolpyruvate carboxykinase (ATP): ECNIH3_20440.
2. Phosphoenolpyruvate <=> 2-Phospho-D-glycerate. Reaction R00658 (eno), as in step 9 of module M00001.
3. 2-Phospho-D-glycerate <=> 3-Phospho-D-glycerate. Reaction R01518 (gpmA, ECNIH3_00930, ECNIH3_03305), as in step 8 of module M00001.
4. 3-Phospho-D-glycerate <=> 3-Phospho-D-glyceroyl phosphate. Reaction R01512 (ECNIH3_17895), as in step 7 of module M00001.
5. 3-Phospho-D-glyceroyl phosphate <=> D-Glyceraldehyde 3-phosphate. Reaction R01061 (ECNIH3_08585, ECNIH3_12615), as in step 6 of module M00001.
6. D-Glyceraldehyde 3-phosphate <=> Glycerone phosphate. Reaction R01015 (ECNIH3_21600), as in step 5 of module M00001.
7. Glycerone phosphate + D-Glyceraldehyde 3-phosphate <=> D-Fructose 1,6-bisphosphate. Reaction R01068 (ECNIH3_01885, ECNIH3_17890, ECNIH3_14285), as in step 4 of module M00001.
8. D-Fructose 1,6-bisphosphate => D-Fructose 6-phosphate. D-Fructose 1,6-bisphosphate + H2O <=> D-Fructose 6-phosphate + Orthophosphate (R00762, EC 3.1.3.11). Catalysed by fructose-1,6-bisphosphatase II: ECNIH3_17915, ECNIH3_21580; fructose-1,6-bisphosphatase I: ECNIH3_02535.

Pyruvate oxidation, pyruvate => acetyl-CoA (module M00307, complete in this genome):
1. Pyruvate + Thiamin diphosphate => 2-(alpha-Hydroxyethyl)thiamine diphosphate. Pyruvate + Thiamin diphosphate <=> 2-(alpha-Hydroxyethyl)thiamine diphosphate + CO2 (R00014, EC 1.2.4.1). Catalysed by pyruvate dehydrogenase E1 component: aceE (ECNIH3_03785).
2. 2-(alpha-Hydroxyethyl)thiamine diphosphate + Enzyme N6-(lipoyl)lysine <=> [Dihydrolipoyllysine-residue acetyltransferase] S-acetyldihydrolipoyllysine + Thiamin diphosphate (R03270, EC 1.2.4.1). Catalysed by pyruvate dehydrogenase E1 component: aceE.
3. [Dihydrolipoyllysine-residue acetyltransferase] S-acetyldihydrolipoyllysine <=> Acetyl-CoA + Enzyme N6-(dihydrolipoyl)lysine. Acetyl-CoA + Enzyme N6-(dihydrolipoyl)lysine <=> CoA + [Dihydrolipoyllysine-residue acetyltransferase] S-acetyldihydrolipoyllysine (R02569, EC 2.3.1.12). Catalysed by pyruvate dehydrogenase E2 component (dihydrolipoyllysine-residue acetyltransferase): aceF (ECNIH3_03790).
Alternative to steps 1-3: Pyruvate => Acetyl-CoA. Pyruvate + CoA + NAD+ <=> Acetyl-CoA + CO2 + NADH + H+ (R00209, EC 1.2.1.104). Catalysed by pyruvate dehydrogenase E1 component: aceE; dihydrolipoyl dehydrogenase: ECNIH3_03795; pyruvate dehydrogenase E2 component (dihydrolipoyllysine-residue acetyltransferase): aceF. Alternatively: 2 Reduced ferredoxin + Acetyl-CoA + CO2 + 2 H+ <=> 2 Oxidized ferredoxin + Pyruvate + CoA (R01196, EC 1.2.7.1). Catalysed by pyruvate-ferredoxin/flavodoxin oxidoreductase: ECNIH3_11310. Alternatively: Pyruvate + CoA + Oxidized flavodoxin <=> Acetyl-CoA + CO2 + Reduced flavodoxin (R10866, EC 1.2.8.1). Catalysed by pyruvate-ferredoxin/flavodoxin oxidoreductase: ECNIH3_11310.
4. Enzyme N6-(dihydrolipoyl)lysine <=> Enzyme N6-(lipoyl)lysine. Enzyme N6-(dihydrolipoyl)lysine + NAD+ <=> Enzyme N6-(lipoyl)lysine + NADH + H+ (R07618, EC 1.8.1.4). Catalysed by dihydrolipoyl dehydrogenase: ECNIH3_03795.

Further reactions:
alpha-D-Glucose <=> beta-D-Glucose (R01602, EC 5.1.3.3). Catalysed by aldose 1-epimerase: galM (ECNIH3_06545).
beta-D-Glucose => beta-D-Glucose 6-phosphate. ATP + beta-D-Glucose <=> ADP + beta-D-Glucose 6-phosphate (R01600, EC 2.7.1.2). Catalysed by glucokinase: glk.
alpha-D-Glucose 6-phosphate <=> beta-D-Glucose 6-phosphate (R02739, EC 5.1.3.15, 5.3.1.9). Catalysed by glucose-6-phosphate 1-epimerase: ECNIH3_08580; glucose-6-phosphate isomerase: pgi.
alpha-D-Glucose 6-phosphate <=> beta-D-Fructose 6-phosphate (R02740, EC 5.3.1.9). Catalysed by glucose-6-phosphate isomerase: pgi.
Pyruvate <=> Phosphoenolpyruvate. ATP + Pyruvate + H2O <=> AMP + Phosphoenolpyruvate + Orthophosphate (R00199, EC 2.7.9.2). Catalysed by pyruvate, water dikinase: ECNIH3_08960.
Acetate => Acetyl-CoA. ATP + Acetate + CoA <=> AMP + Diphosphate + Acetyl-CoA (R00235, EC 6.2.1.1). Catalysed by acetyl-CoA synthetase: ECNIH3_01835.
Acetaldehyde <=> Acetate. Acetaldehyde + NADP+ + H2O <=> Acetate + NADPH + H+ (R00711, EC 1.2.1.-). Catalysed by aldehyde dehydrogenase: ECNIH3_21250.
Ethanol <=> Acetaldehyde. Ethanol + NADP+ <=> Acetaldehyde + NADPH + H+ (R00746, EC 1.1.1.2). Catalysed by alcohol/geraniol dehydrogenase (NADP+): ECNIH3_19590.
Ethanol <=> Acetaldehyde. Ethanol + NAD+ <=> Acetaldehyde + NADH + H+ (R00754, EC 1.1.1.1). Catalysed by S-(hydroxymethyl)glutathione dehydrogenase / alcohol dehydrogenase: ECNIH3_10350, ECNIH3_18400; acetaldehyde dehydrogenase / alcohol dehydrogenase: ECNIH3_11970; alcohol dehydrogenase, propanol-preferring: adhP (ECNIH3_10985); alcohol dehydrogenase: ECNIH3_21705.
D-Glucose 1-phosphate => alpha-D-Glucose. D-Glucose 1-phosphate + H2O <=> alpha-D-Glucose + Orthophosphate (R00947, EC 3.1.3.10). Catalysed by glucose-1-phosphatase: ECNIH3_07815; glucose-1-phosphatase: ECNIH3_21820.
D-Glucose 1-phosphate <=> alpha-D-Glucose 6-phosphate (R00959, EC 5.4.2.2). Catalysed by phosphoglucomutase: ECNIH3_06295.
D-Glucose => alpha-D-Glucose 6-phosphate. Protein N(pi)-phospho-L-histidine + D-Glucose <=> Protein histidine + alpha-D-Glucose 6-phosphate (R02738, EC 2.7.1.199). Catalysed by sugar PTS system EIIA component: ECNIH3_15490; glucose PTS system EIICB or EIICBA component: ECNIH3_08285; maltose/glucose PTS system EIICB component: ECNIH3_09530, ECNIH3_15890, ECNIH3_17100, ECNIH3_19215; glucose PTS system EIICBA or EIICB component: ECNIH3_05395.
Salicin => Salicin 6-phosphate. Protein N(pi)-phospho-L-histidine + Salicin <=> Protein histidine + Salicin 6-phosphate (R04394, EC 2.7.1.-). Catalysed by beta-glucoside (arbutin/salicin/cellobiose) PTS system EIICB component: ECNIH3_16850; sugar PTS system EIIA component: ECNIH3_15490.
Salicin 6-phosphate => beta-D-Glucose 6-phosphate. Salicin 6-phosphate + H2O <=> Salicyl alcohol + beta-D-Glucose 6-phosphate (R05134, EC 3.2.1.86). Catalysed by 6-phospho-beta-glucosidase: ECNIH3_08775; 6-phospho-beta-glucosidase: ECNIH3_00440, ECNIH3_06890, ECNIH3_15705, ECNIH3_16855, ECNIH3_17380, ECNIH3_17785.
Arbutin => Arbutin 6-phosphate. Protein N(pi)-phospho-L-histidine + Arbutin <=> Protein histidine + Arbutin 6-phosphate (R05132, EC 2.7.1.-). Catalysed by beta-glucoside (arbutin/salicin/cellobiose) PTS system EIICB component: ECNIH3_16850; sugar PTS system EIIA component: ECNIH3_15490.
Arbutin 6-phosphate => beta-D-Glucose 6-phosphate. Arbutin 6-phosphate + H2O <=> Hydroquinone + beta-D-Glucose 6-phosphate (R05133, EC 3.2.1.86). Catalysed by 6-phospho-beta-glucosidase: ECNIH3_08775; 6-phospho-beta-glucosidase: ECNIH3_00440, ECNIH3_06890, ECNIH3_15705, ECNIH3_16855, ECNIH3_17380, ECNIH3_17785.

Modules complete in this genome:
Glycolysis, core module involving three-carbon compounds (M00002)
Gluconeogenesis, oxaloacetate => fructose-6P (M00003)
Glycolysis (Embden-Meyerhof pathway), glucose => pyruvate (M00001)
Pyruvate oxidation, pyruvate => acetyl-CoA (M00307)
